One subsystem of AGORA2 Escherichia coli KTE120, a genome-scale metabolic model of Escherichia coli KTE120, version 2.01: 16 reactions and 16 genes.

- ATP + 5-Phospho-alpha-D-ribose 1-diphosphate => Diphosphate + 1-(5-Phosphoribosyl)-ATP in the cytosol. ATP phosphoribosyltransferase (EC 2.4.2.17), encoded by 1169379.3.2333_1.peg.
- H2O + 1-(5-Phosphoribosyl)-ATP => H+ + Diphosphate + 1-(5-Phosphoribosyl)-AMP in the cytosol. phosphoribosyl-ATP pyrophosphatase (EC 3.6.1.31), encoded by 1169379.3.2340_5_4.peg.
- H2O + 1-(5-Phosphoribosyl)-AMP => 1-(5-Phosphoribosyl)-5-[(5-phosphoribosylamino)methylideneamino]imidazole-4-carboxamide in the cytosol. phosphoribosyl-AMP cyclohydrolase (EC 3.5.4.19), encoded by 1169379.3.2340_5_4.peg.
- 1-(5-Phosphoribosyl)-5-[(5-phosphoribosylamino)methylideneamino]imidazole-4-carboxamide <=> 5-[(5-phospho-1-deoxyribulos-1-ylamino)methylideneamino]-1-(5-phosphoribosyl)imidazole-4-carboxamide in the cytosol. 1-(5-phosphoribosyl)-5-[(5-phosphoribosylamino)methylideneamino)imidazole-4-carboxamide isomerase (EC 5.3.1.16), encoded by 1169379.3.2338_6.peg.
- L-glutamine + 5-[(5-phospho-1-deoxyribulos-1-ylamino)methylideneamino]-1-(5-phosphoribosyl)imidazole-4-carboxamide => 5-Amino-1-(5-Phospho-D-ribosyl)imidazole-4-carboxamide + D-erythro-1-(Imidazol-4-yl)glycerol 3-phosphate + L-glutamate + H+ in the cytosol. Imidazole-glycerol-3-phosphate synthase (EC 2.4.2.-), encoded by 1169379.3.2337_7.peg.
- D-erythro-1-(Imidazol-4-yl)glycerol 3-phosphate => H2O + 3-(Imidazol-4-yl)-2-oxopropyl phosphate in the cytosol. imidazoleglycerol-phosphate dehydratase (EC 4.2.1.19), encoded by 1169379.3.2336_11_8.peg.
- 2-Oxoglutarate + L-Histidinol phosphate <=> L-glutamate + 3-(Imidazol-4-yl)-2-oxopropyl phosphate in the cytosol. Histidinol-phosphate aminotransferase (EC 2.6.1.9), encoded by 1169379.3.2335_9.peg.
- N-Formimidoyl-L-glutamate + H2O + H+ => Formamide + L-glutamate in the cytosol. formimidoylglutamase (EC 3.5.3.8), encoded by WII_RS16840.
- H2O + L-Histidinol phosphate => L-Histidinol + phosphate in the cytosol. histidinol-phosphatase (EC 3.1.3.15), encoded by 1169379.3.2336_11_8.peg.
- H2O + L-Histidinol + 2 NAD+ => 3 H+ + L-histidine + 2 NADH in the cytosol. histidinol dehydrogenase (EC 1.1.1.23), encoded by 1169379.3.2334_15.peg.
- H+ + L-histidine => CO2 + Histamine in the cytosol. Histidine Decarboxylase (EC 4.1.1.22, 4.1.1.28), encoded by WII_RS17070 or WP_001005586.1.
- L-Histidinol + NAD+ <=> H+ + L-Histidinal + NADH in the cytosol. L-histidinol:NAD+ oxidoreductase, encoded by (WP_000009594.1 or WII_RS03090) or (WII_RS03090 or WP_000009594.1).
- H2O + L-Histidinal + NAD+ => 2 H+ + L-histidine + NADH in the cytosol. L-histidinal:NAD+ oxidoreductase, encoded by (WP_000009594.1 or WII_RS03090) or (WP_000009594.1 or WII_RS03090).
- H2O + imidazole-4-acetaldehyde + NAD+ => 2 H+ + imidazol-4-ylacetate + NADH in the cytosol. Imidazole Acetaldeyde Dehydrogenase (EC 1.2.1.3), encoded by WP_001405735.1 or WP_000153502.1.
- H2O + Indole-3-acetamide => indole-3-acetate + Ammonium in the cytosol. iad[c] amidohydrolase (EC 3.5.1.4), encoded by WII_RS06690.
- H2O + N-Formyl-L-aspartate <=> L-aspartate + Formate in the cytosol. N-Formyl-L-aspartate amidohydrolase, encoded by WII_RS04895.

Subsystem: Histidine metabolism